Sulfur cycle - Guillardia theta
KEGG pathway gtt01320
Organism: Guillardia theta (Eukaryotes > Protists > other Eukaryota > Cryptomonads)
Genes are placed on KEGG's reference pathway by orthology. The organism may not use every step.
Class: Pathway map

Assimilatory sulfate reduction, sulfate => H2S (module M00176, complete in this genome)
Step 1: Sulfate => Adenylyl sulfate. ATP + Sulfate <=> Diphosphate + Adenylyl sulfate (R00529, EC 2.7.7.4). Catalysed by sulfate adenylyltransferase: GUITHDRAFT_156858, GUITHDRAFT_159102.
Step 2: Adenylyl sulfate => 3'-Phosphoadenylyl sulfate. ATP + Adenylyl sulfate <=> ADP + 3'-Phosphoadenylyl sulfate (R00509, EC 2.7.1.25). Catalysed by adenylylsulfate kinase: GUITHDRAFT_65136.
Step 3: 3'-Phosphoadenylyl sulfate => Sulfite. Thioredoxin + 3'-Phosphoadenylyl sulfate <=> Thioredoxin disulfide + Sulfite + Adenosine 3',5'-bisphosphate (R02021, EC 1.8.4.8). Catalysed by phosphoadenosine phosphosulfate reductase: GUITHDRAFT_54190, GUITHDRAFT_72734, GUITHDRAFT_95252.
Step 4: Sulfite => Hydrogen sulfide. Hydrogen sulfide + 6 Oxidized ferredoxin + 3 H2O <=> Sulfite + 6 Reduced ferredoxin + 6 H+ (R00859, EC 1.8.7.1). Catalysed by sulfite reductase (ferredoxin): GUITHDRAFT_74449.

Further reactions
- Hydrogen sulfide => L-Cysteine. O-Acetyl-L-serine + Hydrogen sulfide <=> L-Cysteine + Acetate (R00897, EC 2.5.1.47). Catalysed by cysteine synthase: GUITHDRAFT_97915; O-acetylhomoserine/O-acetylserine sulfhydrylase: GUITHDRAFT_157598.

Modules complete in this genome
- Cysteine biosynthesis, serine => cysteine (M00021)
- Assimilatory sulfate reduction, sulfate => H2S (M00176)
